One subsystem of SRR9274819.asm1 (Gibbons-Lab/2021_microbiome_course_data), a genome-scale metabolic model of an organism or community that the file does not name: 34 reactions and 4 genes.
The model file names no subsystems; reactions are grouped by the subsystem or pathway that their identifiers have in BiGG, VMH, KEGG or MetaCyc, so a group may be only a fragment of its pathway.

- Acetyl-CoA + Hexanoyl-CoA (n-C6:0CoA) <=> 3-Oxooctanoyl-CoA + Coenzyme A in the cytosol. Acetyl-CoA C-acyltransferase (hexanoyl-CoA) (r) (EC 2.3.1.9), no gene assigned.
- 3-Oxooctanoyl-CoA + H+ + Nicotinamide adenine dinucleotide - reduced <=> (S)-3-Hydroxyoctanoyl-CoA + Nicotinamide adenine dinucleotide in the cytosol. 3-hydroxyacyl-CoA dehydrogenase (3-oxooctanoyl-CoA) (EC 1.1.1.211, 1.1.1.35), encoded by k141_35_91.
- (S)-3-Hydroxyoctanoyl-CoA <=> H2O + Trans-Oct-2-enoyl-CoA in the cytosol. 3-hydroxyacyl-CoA dehydratase (3-hydroxyoctanoyl-CoA) (EC 4.2.1.17, 4.2.1.74), encoded by k141_35_91.
- Flavin adenine dinucleotide oxidized + Octanoyl-CoA (n-C8:0CoA) <=> Flavin adenine dinucleotide reduced + Trans-Oct-2-enoyl-CoA in the cytosol. Acyl-CoA dehydrogenase (octanoyl-CoA) (EC 1.3.3.6, 1.3.8.7, 1.3.8.8, 1.3.99.-, 1.3.99.3), no gene assigned.
- (S)-3-Hydroxyoctanoyl-CoA + Nicotinamide adenine dinucleotide => 3-Oxooctanoyl-CoA + H+ + Nicotinamide adenine dinucleotide - reduced in the cytosol. 3-hydroxyacyl-CoA dehydrogenase (3-oxooctanoyl-CoA) (EC 1.1.1.211, 1.1.1.35), encoded by k141_35_91.
- Acetyl-CoA + ATP + Bicarbonate => ADP + H+ + Malonyl CoA + Phosphate in the cytosol. Acetyl-CoA carboxylase (EC 6.4.1.2), encoded by k141_23_7 or k141_23_8 or (k141_23_7 and k141_23_8).
- Acyl carrier protein + Malonyl CoA <=> Coenzyme A + Malonyl-[acyl-carrier protein] in the cytosol. Malonyl-CoA-ACP transacylase (EC 2.3.1.-, 2.3.1.0, 2.3.1.39, 2.3.1.85, 2.3.1.86), encoded by k141_23_9.
- Decanoyl-CoA (n-C10:0CoA) + Flavin adenine dinucleotide oxidized <=> Trans-Dec-2-enoyl-CoA + Flavin adenine dinucleotide reduced in the cytosol. Acyl-CoA dehydrogenase (decanoyl-CoA) (EC 1.3.99.3), no gene assigned.
- (S)-3-Hydroxydecanoyl-CoA <=> Trans-Dec-2-enoyl-CoA + H2O in the cytosol. 3-hydroxyacyl-CoA dehydratase (3-hydroxydecanoyl-CoA) (EC 4.2.1.17, 4.2.1.74), encoded by k141_35_91.
- Tetradecenoyl-CoA (n-C14:1CoA) <=> Trans-Tetradec-2-enoyl-CoA in the cytosol. 3-cis-2-trans-enoyl-CoA isomerase (EC 5.3.3.8), encoded by k141_35_91.
- (S)-3-Hydroxytetradecanoyl-CoA <=> H2O + Trans-Tetradec-2-enoyl-CoA in the cytosol. 3-hydroxyacyl-CoA dehydratase (3-hydroxytetradecanoyl-CoA) (EC 4.2.1.17, 4.2.1.74), encoded by k141_35_91.
- Hexadecenoyl-CoA (n-C16:1CoA) <=> Trans-Hexadec-2-enoyl-CoA in the cytosol. 3-cis-2-trans-enoyl-CoA isomerase (EC 5.3.3.8), encoded by k141_35_91.
- (S)-3-Hydroxyhexadecanoyl-CoA <=> H2O + Trans-Hexadec-2-enoyl-CoA in the cytosol. 3-hydroxyacyl-CoA dehydratase (3-hydroxyhexadecanoyl-CoA) (EC 4.2.1.17, 4.2.1.74), encoded by k141_35_91.
- Octadecenoyl-CoA (n-C18:1CoA) <=> Trans-Octadec-2-enoyl-CoA in the cytosol. 3-cis-2-trans-enoyl-CoA isomerase (EC 5.3.3.8), encoded by k141_35_91.
- (S)-3-Hydroxyoctadecanoyl-CoA <=> H2O + Trans-Octadec-2-enoyl-CoA in the cytosol. 3-hydroxyacyl-CoA dehydratase (3-hydroxyoctadecanoyl-CoA) (EC 4.2.1.134, 4.2.1.17), encoded by k141_35_91.
- 3-Ocopentanoyl-CoA + H+ + Nicotinamide adenine dinucleotide - reduced <=> 3-Hydroxypentoyl-CoA + Nicotinamide adenine dinucleotide in the cytosol. 3-hydroxyacyl-CoA dehydrogenase (3-hydroxyacyl-CoA dehydrogenase (3-oxovaleryl-CoA)), encoded by k141_35_91.
- 3-Hydroxypentoyl-CoA <=> H2O + Pent-2-enoyl-CoA in the cytosol. 3-hydroxyacyl-CoA dehydratase (3-hydroxypentanoyl-CoA), encoded by k141_35_91.
- (S)-3-Hydroxybutanoyl-CoA <=> Crotonoyl-CoA + H2O in the cytosol. 3-hydroxyacyl-CoA dehydratase (3-hydroxybutanoyl-CoA) (EC 4.2.1.150, 4.2.1.17, 4.2.1.55), encoded by k141_35_91.
- (S)-3-Hydroxyhexanoyl-CoA <=> H2O + Trans-Hex-2-enoyl-CoA in the cytosol. 3-hydroxyacyl-CoA dehydratase (3-hydroxyhexanoyl-CoA) (EC 4.2.1.17, 4.2.1.74), encoded by k141_35_91.
- (S)-3-Hydroxydodecanoyl-CoA <=> Trans-Dodec-2-enoyl-CoA + H2O in the cytosol. 3-hydroxyacyl-CoA dehydratase (3-hydroxydodecanoyl-CoA) (EC 4.2.1.17, 4.2.1.74), encoded by k141_35_91.
- Acetoacetyl-CoA + H+ + Nicotinamide adenine dinucleotide - reduced <=> (S)-3-Hydroxybutanoyl-CoA + Nicotinamide adenine dinucleotide in the cytosol. 3-hydroxyacyl-CoA dehydrogenase (acetoacetyl-CoA) (EC 1.1.1.35), encoded by k141_35_91.
- (S)-3-Hydroxybutanoyl-CoA + Nicotinamide adenine dinucleotide => Acetoacetyl-CoA + H+ + Nicotinamide adenine dinucleotide - reduced in the cytosol. 3-hydroxyacyl-CoA dehydrogenase (acetoacetyl-CoA) (EC 1.1.1.35), encoded by k141_35_91.
- 3-Oxohexanoyl-CoA + H+ + Nicotinamide adenine dinucleotide - reduced <=> (S)-3-Hydroxyhexanoyl-CoA + Nicotinamide adenine dinucleotide in the cytosol. 3-hydroxyacyl-CoA dehydrogenase (3-oxohexanoyl-CoA) (EC 1.1.1.211, 1.1.1.35), encoded by k141_35_91.
- (S)-3-Hydroxyhexanoyl-CoA + Nicotinamide adenine dinucleotide => 3-Oxohexanoyl-CoA + H+ + Nicotinamide adenine dinucleotide - reduced in the cytosol. 3-hydroxyacyl-CoA dehydrogenase (3-oxohexanoyl-CoA) (EC 1.1.1.211, 1.1.1.35), encoded by k141_35_91.
- 3-Oxodecanoyl-CoA + H+ + Nicotinamide adenine dinucleotide - reduced <=> (S)-3-Hydroxydecanoyl-CoA + Nicotinamide adenine dinucleotide in the cytosol. 3-hydroxyacyl-CoA dehydrogenase (3-oxodecanoyl-CoA) (EC 1.1.1.211, 1.1.1.35), encoded by k141_35_91.
- (S)-3-Hydroxydecanoyl-CoA + Nicotinamide adenine dinucleotide => 3-Oxodecanoyl-CoA + H+ + Nicotinamide adenine dinucleotide - reduced in the cytosol. 3-hydroxyacyl-CoA dehydrogenase (3-oxodecanoyl-CoA) (EC 1.1.1.211, 1.1.1.35), encoded by k141_35_91.
- 3-Oxododecanoyl-CoA + H+ + Nicotinamide adenine dinucleotide - reduced <=> (S)-3-Hydroxydodecanoyl-CoA + Nicotinamide adenine dinucleotide in the cytosol. 3-hydroxyacyl-CoA dehydrogenase (3-oxododecanoyl-CoA) (EC 1.1.1.211, 1.1.1.35), encoded by k141_35_91.
- (S)-3-Hydroxydodecanoyl-CoA + Nicotinamide adenine dinucleotide => 3-Oxododecanoyl-CoA + H+ + Nicotinamide adenine dinucleotide - reduced in the cytosol. 3-hydroxyacyl-CoA dehydrogenase (3-oxododecanoyl-CoA) (EC 1.1.1.211, 1.1.1.35), encoded by k141_35_91.
- 3-Oxotetradecanoyl-CoA + H+ + Nicotinamide adenine dinucleotide - reduced <=> (S)-3-Hydroxytetradecanoyl-CoA + Nicotinamide adenine dinucleotide in the cytosol. 3-hydroxyacyl-CoA dehydrogenase (3-oxotetradecanoyl-CoA) (EC 1.1.1.211, 1.1.1.35), encoded by k141_35_91.
- (S)-3-Hydroxytetradecanoyl-CoA + Nicotinamide adenine dinucleotide => 3-Oxotetradecanoyl-CoA + H+ + Nicotinamide adenine dinucleotide - reduced in the cytosol. 3-hydroxyacyl-CoA dehydrogenase (3-oxotetradecanoyl-CoA) (EC 1.1.1.211, 1.1.1.35), encoded by k141_35_91.
- 3-Oxohexadecanoyl-CoA + H+ + Nicotinamide adenine dinucleotide - reduced <=> (S)-3-Hydroxyhexadecanoyl-CoA + Nicotinamide adenine dinucleotide in the cytosol. 3-hydroxyacyl-CoA dehydrogenase (3-oxohexadecanoyl-CoA) (EC 1.1.1.211, 1.1.1.35), encoded by k141_35_91.
- (S)-3-Hydroxyhexadecanoyl-CoA + Nicotinamide adenine dinucleotide => 3-Oxohexadecanoyl-CoA + H+ + Nicotinamide adenine dinucleotide - reduced in the cytosol. 3-hydroxyacyl-CoA dehydrogenase (3-oxohexadecanoyl-CoA) (EC 1.1.1.211, 1.1.1.35), encoded by k141_35_91.
- 3-Oxooctadecanoyl-CoA + H+ + Nicotinamide adenine dinucleotide - reduced <=> (S)-3-Hydroxyoctadecanoyl-CoA + Nicotinamide adenine dinucleotide in the cytosol. 3-hydroxyacyl-CoA dehydrogenase (3-oxooctadecanoyl-CoA), peroxisomal (EC 1.1.1.35), encoded by k141_35_91.
- (S)-3-Hydroxyoctadecanoyl-CoA + Nicotinamide adenine dinucleotide => 3-Oxooctadecanoyl-CoA + H+ + Nicotinamide adenine dinucleotide - reduced in the cytosol. 3-hydroxyacyl-CoA dehydrogenase (3-oxooctadecanoyl-CoA) (EC 1.1.1.35), encoded by k141_35_91.

Subsystem: Membrane Lipid Metabolism